L-Lyxose Degradation (SMP0530233)

Organism: Xanthomonas campestris
Category: Metabolite Pathway / Metabolic
Propagated by homology from SMP0002112

Summary
L-lyxose is a sugar and a monosaccharide containing five carbon atoms and aldehyde group. Wild-type E.coli can't utilize L-lyxose as its source of carbon and energy. In mutated E.coli, it can metabolize l-lyxose through utilization of enzymes of the rhamnose, arabinose and 2,3-diketo-L-gulonate systems. β-L-lyxopyranose enter cell by L-rhamnose-proton symporter, then convert to l-xylulose by L-rhamnose isomerase. L-xylulose is further metabolized to L-xylulose-5-phosphate with energy ATP. Putative L-ribulose-5-phosphate 3-epimerase can convert L-xylulose -5-phosphate to L-ribulose 5-phosphate, and L-ribulose 5-phosphate 4-epimerase can catalyze L-ribulose 5-phosphate to xylulose 5-phosphate for further pentose phosphate.